The Consensus Genome-Scale Metabolic Model of Yeast (cltorrealba/DC_dFBA_Zenteno): Steroid biosynthesis
Organism: Saccharomyces cerevisiae S288C
43 reactions and 20 genes.

- oleoyl-CoA + episterol <=> coenzyme A + episteryl oleate in the endoplasmic reticulum membrane. acyl-CoA:sterol acyltransferase (oleoyl-CoA:episterol), ER membrane (EC 2.3.1.26), encoded by ARE1 [YCR048W]. PMID 10672016.
- oleoyl-CoA + ergosterol => coenzyme A + ergosteryl oleate in the endoplasmic reticulum membrane. acyl-CoA:sterol acyltransferase (oleoyl-CoA:ergosterol), ER membrane (EC 2.3.1.26), encoded by ARE1 [YCR048W] or ARE2 [YNR019W]. PMID 10672016. rxnDirection curated (PR #227)
- oleoyl-CoA + fecosterol <=> coenzyme A + fecosteryl oleate in the endoplasmic reticulum membrane. acyl-CoA:sterol acyltransferase (oleoyl-CoA:fecosterol), ER membrane (EC 2.3.1.26), encoded by ARE1 [YCR048W]. PMID 10672016.
- oleoyl-CoA + lanosterol => coenzyme A + lanosteryl oleate in the endoplasmic reticulum membrane. acyl-CoA:sterol acyltransferase (oleoyl-CoA:lanosterol), ER membrane (EC 2.3.1.26), encoded by ARE1 [YCR048W]. PMID 10672016. rxnDirection curated (PR #227)
- oleoyl-CoA + zymosterol <=> coenzyme A + zymosteryl oleate in the endoplasmic reticulum membrane. acyl-CoA:sterol acyltransferase (oleoyl-CoA:zymosterol), ER membrane (EC 2.3.1.26), encoded by ARE1 [YCR048W]. PMID 10672016.
- palmitoleoyl-CoA(4-) + episterol <=> coenzyme A + episteryl palmitoleate in the endoplasmic reticulum membrane. acyl-CoA:sterol acyltransferase (palmitoleoyl-CoA:episterol), ER membrane (EC 2.3.1.26), encoded by ARE1 [YCR048W]. PMID 10672016.
- palmitoleoyl-CoA(4-) + ergosterol <=> coenzyme A + ergosteryl palmitoleate in the endoplasmic reticulum membrane. acyl-CoA:sterol acyltransferase (palmitoleoyl-CoA:ergosterol), ER membrane (EC 2.3.1.26), encoded by ARE1 [YCR048W] or ARE2 [YNR019W]. PMID 10672016.
- palmitoleoyl-CoA(4-) + fecosterol <=> coenzyme A + fecosteryl palmitoleate in the endoplasmic reticulum membrane. acyl-CoA:sterol acyltransferase (palmitoleoyl-CoA:fecosterol), ER membrane (EC 2.3.1.26), encoded by ARE1 [YCR048W]. PMID 10672016.
- palmitoleoyl-CoA(4-) + lanosterol <=> coenzyme A + lanosteryl palmitoleate in the endoplasmic reticulum membrane. acyl-CoA:sterol acyltransferase (palmitoleoyl-CoA:lanosterol), ER membrane (EC 2.3.1.26), encoded by ARE1 [YCR048W]. PMID 10672016.
- palmitoleoyl-CoA(4-) + zymosterol <=> coenzyme A + zymosteryl palmitoleate in the endoplasmic reticulum membrane. acyl-CoA:sterol acyltransferase (palmitoleoyl-CoA:zymosterol), ER membrane (EC 2.3.1.26), encoded by ARE1 [YCR048W]. PMID 10672016.
- ergosta-5,7,22,24(28)-tetraen-3beta-ol + H+ + NADPH => ergosterol + NADP(+) in the endoplasmic reticulum. C-s24 sterol reductase (EC 1.3.1.71), encoded by ERG4 [YGL012W].
- (S)-2,3-epoxysqualene => lanosterol in the cytoplasm. lanosterol synthase (EC 5.4.99.7), encoded by ERG7 [YHR072W].
- 2 H+ + lanosterol + 3 NADPH + 3 oxygen => 4,4-dimethyl-5alpha-cholesta-8,14,24-trien-3beta-ol + formate + 4 H2O + 3 NADP(+) in the cytoplasm. cytochrome P450 lanosterol 14-alpha-demethylase (NADP) (EC 1.14.13.70, 1.6.2.4), encoded by ERG11 [YHR007C] and NCP1 [YHR042W]. PMID 10622712.
- 4,4-dimethyl-5alpha-cholesta-8,14,24-trien-3beta-ol + H+ + NADPH => 14-demethyllanosterol + NADP(+) in the cytoplasm. C-14 sterol reductase (EC 1.3.1.70), encoded by ERG24 [YNL280C].
- 14-demethyllanosterol [cytoplasm] + 5 H+ [cytoplasm] + 3 oxygen [cytoplasm] + 6 Ferrocytochrome b5 [endoplasmic reticulum membrane] => 4beta-methylzymosterol-4alpha-carboxylic acid [cytoplasm] + 4 H2O [cytoplasm] + 6 Ferricytochrome b5 [endoplasmic reticulum membrane]. C-4 sterol methyl oxidase (4,4-dimethylzymosterol) (EC 1.14.13.72), encoded by ERG25 [YGR060W]. model.S(601,217) curated (PR #222)
- 4beta-methylzymosterol-4alpha-carboxylic acid + NAD => 3-dehydro-4-methylzymosterol + carbon dioxide + NADH in the cytoplasm. C-3 sterol dehydrogenase (4-methylzymosterol) (EC 1.1.1.170), encoded by ERG26 [YGL001C]. model.S(601,211) curated (PR #222)
- 3-dehydro-4-methylzymosterol + H+ + NADPH => 4alpha-methylzymosterol + NADP(+) in the cytoplasm. C-3 sterol keto reductase (4-methylzymosterol) (EC 1.1.1.270), encoded by ERG27 [YLR100W].
- 4alpha-methylzymosterol + H+ + NADPH + oxygen => H2O + NADP(+) + zymosterol intermediate 1a in the cytoplasm. C-4 methyl sterol oxidase (EC 1.14.13.72), encoded by ERG25 [YGR060W].
- NADP(+) + zymosterol intermediate 1c => carbon dioxide + NADPH + zymosterol intermediate 2 in the cytoplasm. C-3 sterol dehydrogenase (EC 1.1.1.170), encoded by ERG26 [YGL001C]. PMID 22194828. model.S(601,210) curated (PR #222)
- H+ + NADPH + zymosterol intermediate 2 => NADP(+) + zymosterol in the cytoplasm. C-3 sterol keto reductase (zymosterol) (EC 1.1.1.270), encoded by ERG27 [YLR100W].
- S-adenosyl-L-methionine + zymosterol => fecosterol + H+ + S-adenosyl-L-homocysteine in the cytoplasm. S-adenosyl-methionine delta-24-sterol-c-methyltransferase (EC 2.1.1.41), encoded by ERG6 [YML008C].
- fecosterol => episterol in the cytoplasm. C-8 sterol isomerase (EC 5.-.-.-), encoded by ERG2 [YMR202W].
- episterol + H+ + NADPH + oxygen => ergosta-5,7,24(28)-trien-3beta-ol + 2 H2O + NADP(+) in the cytoplasm. C-5 sterol desaturase (EC 1.14.19.20), encoded by ERG3 [YLR056W].
- ergosta-5,7,24(28)-trien-3beta-ol + H+ + NADPH + oxygen => ergosta-5,7,22,24(28)-tetraen-3beta-ol + 2 H2O + NADP(+) in the cytoplasm. C-22 sterol desaturase (NADP) (EC 1.14.19.41), encoded by ERG5 [YMR015C].
- oxygen + S-adenosyl-L-methionine + zymosterol => ergosta-5,7,22,24(28)-tetraen-3beta-ol + H+ + 2 H2O + S-adenosyl-L-homocysteine in the cytoplasm. cholestenol delta-isomerase, lumped reaction, no gene assigned.
- H+ + NADPH + oxygen + zymosterol intermediate 1a => 2 H2O + NADP(+) + zymosterol intermediate 1b in the cytoplasm. C-4 methyl sterol oxidase (EC 1.14.13.72), encoded by ERG25 [YGR060W].
- NADPH + oxygen + zymosterol intermediate 1b => H2O + NADP(+) + zymosterol intermediate 1c in the cytoplasm. C-4 methyl sterol oxidase (EC 1.14.13.72), encoded by ERG25 [YGR060W]. PMID 22194828. model.S(601,216) curated (PR #222)
- H+ + NADH + oxygen + squalene => (S)-2,3-epoxysqualene + H2O + NAD in the endoplasmic reticulum. squalene epoxidase (NAD) (EC 1.14.14.17), encoded by ERG1 [YGR175C]. PMID 10622712.
- H+ + NADPH + oxygen + squalene => (S)-2,3-epoxysqualene + H2O + NADP(+) in the endoplasmic reticulum. squalene epoxidase (NADP) (EC 1.14.14.17), encoded by ERG1 [YGR175C]. PMID 10622712.
- 2 farnesyl diphosphate + H+ + NADPH => 2 diphosphate + NADP(+) + squalene in the cytoplasm. squalene synthase (EC 2.5.1.21), encoded by ERG9 [YHR190W].
- ergosterol + UDP-D-glucose => ergosterol 3-beta-D-glucoside + H+ + UDP in the cytoplasm. UDP-glucose:ergosterol glucosyltransferase (EC 2.4.1.173), encoded by ATG26 [YLR189C]. PMID 10224056.
- ergosteryl palmitoleate + H2O => ergosterol + H+ + palmitoleate in the lipid particle. ergosteryl ester hydrolase (16:1), lipid particle (EC 3.1.1.13), encoded by TGL1 [YKL140W] or YEH1 [YLL012W]. PMID 16835446, 14640980.
- H2O + ergosteryl oleate => ergosterol + H+ + oleate in the lipid particle. ergosteryl ester hydrolase (18:1), lipid particle (EC 3.1.1.13), encoded by TGL1 [YKL140W] or YEH1 [YLL012W]. PMID 16835446, 14640980.
- H2O + episteryl palmitoleate => H+ + palmitoleate + episterol in the lipid particle. episteryl ester hydrolase (16:1), lipid particle (EC 3.1.1.13), encoded by YEH1 [YLL012W]. PMID 16835446.
- H2O + episteryl oleate => H+ + oleate + episterol in the lipid particle. episteryl ester hydrolase (18:1), lipid particle (EC 3.1.1.13), encoded by YEH1 [YLL012W]. PMID 16835446.
- H2O + fecosteryl palmitoleate => fecosterol + H+ + palmitoleate in the lipid particle. fecosteryl ester hydrolase (16:1), lipid particle (EC 3.1.1.13), encoded by YEH1 [YLL012W]. PMID 16835446.
- H2O + fecosteryl oleate => fecosterol + H+ + oleate in the lipid particle. fecosteryl ester hydrolase (18:1), lipid particle (EC 3.1.1.13), encoded by YEH1 [YLL012W]. PMID 16835446.
- H2O + lanosteryl palmitoleate => H+ + palmitoleate + lanosterol in the lipid particle. lanosteryl ester hydrolase (16:1), lipid particle (EC 3.1.1.13), encoded by YEH1 [YLL012W]. PMID 16835446.
- H2O + lanosteryl oleate => H+ + oleate + lanosterol in the lipid particle. lanosteryl ester hydrolase (18:1), lipid particle (EC 3.1.1.13), encoded by YEH1 [YLL012W]. PMID 16835446.
- H2O + zymosteryl palmitoleate => H+ + zymosterol + palmitoleate in the lipid particle. zymosteryl ester hydrolase (16:1), lipid particle (EC 3.1.1.13), encoded by YEH1 [YLL012W]. PMID 16835446.
- H2O + zymosteryl oleate => H+ + zymosterol + oleate in the lipid particle. zymosteryl ester hydrolase (18:1), lipid particle (EC 3.1.1.13), encoded by YEH1 [YLL012W]. PMID 16835446.
- H2O + zymosteryl palmitoleate => H+ + zymosterol + palmitoleate in the cell envelope. zymosteryl ester hydrolase (16:1), cell envelope (EC 3.1.1.13), encoded by YEH2 [YLR020C]. PMID 15632184.
- H2O + zymosteryl oleate => H+ + zymosterol + oleate in the cell envelope. zymosteryl ester hydrolase (18:1), cell envelope (EC 3.1.1.13), encoded by YEH2 [YLR020C]. PMID 15632184.

Genes: ARE1, ARE2, ERG24, ERG5, ERG26, ERG27, ERG25, ERG3, ERG2, ERG4, ERG11, NCP1, ERG7, ERG6, ERG1, ERG9, ATG26, TGL1, YEH1, YEH2